# Sulfur metabolism - Streptococcus agalactiae 09mas018883
KEGG pathway sagm00920
Organism: Streptococcus agalactiae 09mas018883 (Prokaryotes > Bacteria > Bacilli > Streptococcus)
Genes are placed on KEGG's reference pathway by orthology. The organism may not use every step.
Class: Metabolism > Energy metabolism

Cysteine biosynthesis, serine => cysteine (module M00021, complete in this genome):
Step 1: L-Serine => O-Acetyl-L-serine. L-Serine + Acetyl-CoA <=> O-Acetyl-L-serine + CoA (R00586, EC 2.3.1.30). Catalysed by serine O-acetyltransferase: BSA_2630.
Step 2: O-Acetyl-L-serine + Hydrogen sulfide => L-Cysteine. O-Acetyl-L-serine + Hydrogen sulfide <=> L-Cysteine + Acetate (R00897, EC 2.5.1.47). Catalysed by cysteine synthase: BSA_4090.

Further reactions:
* 3'-Phosphoadenylyl sulfate => Adenylyl sulfate. 3'-Phosphoadenylyl sulfate + H2O <=> Adenylyl sulfate + Orthophosphate (R00508, EC 3.1.3.7). Catalysed by bifunctional oligoribonuclease and PAP phosphatase NrnA: BSA_6240.

Modules complete in this genome:
* Cysteine biosynthesis, serine => cysteine (M00021)
